# Monobactam biosynthesis - Dehalococcoides mccartyi BTF08
KEGG pathway dmc00261
Organism: Dehalococcoides mccartyi BTF08 (Prokaryotes > Bacteria > Chloroflexota > Dehalococcoides)
Projected from a reference pathway through KEGG orthologs, so not all of it need apply to this organism.
Class: Metabolism > Biosynthesis of other secondary metabolites

## Reactions
* L-Aspartate => 4-Phospho-L-aspartate. ATP + L-Aspartate <=> ADP + 4-Phospho-L-aspartate (R00480, EC 2.7.2.4). Catalysed by aspartate kinase: metL (btf_1573).
* Pyruvate + L-Aspartate 4-semialdehyde => (2S,4S)-4-Hydroxy-2,3,4,5-tetrahydrodipicolinate. L-Aspartate 4-semialdehyde + Pyruvate <=> (2S,4S)-4-Hydroxy-2,3,4,5-tetrahydrodipicolinate + H2O (R10147, EC 4.3.3.7). Catalysed by 4-hydroxy-tetrahydrodipicolinate synthase: dapA (btf_922).
* (2S,4S)-4-Hydroxy-2,3,4,5-tetrahydrodipicolinate => 2,3,4,5-Tetrahydrodipicolinate. 2,3,4,5-Tetrahydrodipicolinate + NAD+ + H2O <=> (2S,4S)-4-Hydroxy-2,3,4,5-tetrahydrodipicolinate + NADH + H+ (R04198, EC 1.17.1.8). Catalysed by 4-hydroxy-tetrahydrodipicolinate reductase: dapB (btf_920).
* (2S,4S)-4-Hydroxy-2,3,4,5-tetrahydrodipicolinate => 2,3,4,5-Tetrahydrodipicolinate. 2,3,4,5-Tetrahydrodipicolinate + NADP+ + H2O <=> (2S,4S)-4-Hydroxy-2,3,4,5-tetrahydrodipicolinate + NADPH + H+ (R04199, EC 1.17.1.8). Catalysed by 4-hydroxy-tetrahydrodipicolinate reductase: dapB.

## Other genes on the map
* asd (btf_921): aspartate-semialdehyde dehydrogenase [K00133; EC 1.2.1.11]
